Cardiolipin Biosynthesis CL(22:5(4Z,7Z,10Z,13Z,16Z)/20:2(11Z,14Z)/22:5(7Z,10Z,13Z,16Z,19Z)/20:5(5Z,8Z,11Z,14Z,17Z)) (SMP0330557)

Organism: Mus musculus
Category: Metabolite Pathway / Metabolic

Description
Cardiolipin (CL) is an important component of the inner mitochondrial membrane where it constitutes about 20% of the total lipid composition. It is essential for the optimal function of numerous enzymes that are involved in mitochondrial energy metabolism (Wikipedia). Cardiolipin biosynthesis occurs mainly in the mitochondria, but there also exists an alternative synthesis route for CDP-diacylglycerol that takes place in the endoplasmic reticulum. This second route may supplement this pathway. All membrane-localized enzymes are coloured dark green in the image. First, dihydroxyacetone phosphate (or glycerone phosphate) from glycolysis is used by the cytosolic enzyme glycerol-3-phosphate dehydrogenase [NAD(+)] to synthesize sn-glycerol 3-phosphate. Second, the mitochondrial outer membrane enzyme glycerol-3-phosphate acyltransferase esterifies an acyl-group to the sn-1 position of sn-glycerol 3-phosphate to form 1-acyl-sn-glycerol 3-phosphate (lysophosphatidic acid or LPA). Third, the enzyme 1-acyl-sn-glycerol-3-phosphate acyltransferase converts LPA into phosphatidic acid (PA or 1,2-diacyl-sn-glycerol 3-phosphate) by esterifying an acyl-group to the sn-2 position of the glycerol backbone. PA is then transferred to the inner mitochondrial membrane to continue cardiolipin synthesis. Fourth, magnesium-dependent phosphatidate cytidylyltransferase catalyzes the conversion of PA into CDP-diacylglycerol. Fifth, CDP-diacylglycerol--glycerol-3-phosphate 3-phosphatidyltransferase synthesizes phosphatidylglycerophosphate (PGP). Sixth, phosphatidylglycerophosphatase and protein-tyrosine phosphatase dephosphorylates PGP to form phosphatidylglycerol (PG). Last, cardiolipin synthase catalyzes the synthesis of cardiolipin by transferring a phosphatidyl group from a second CDP-diacylglycerol to PG. It requires a divalent metal cation cofactor.

References
PMID 3027100, PMID 3755721, PMID 3015943, PMID 1721057, PMID 16682971, PMID 16141072